One subsystem of agita_genomic (mishakula-group/Dechloromonas_agitata_GSM), a genome-scale metabolic model of an organism or community that the file does not name: 15 reactions and 6 genes.
The model file names no subsystems; reactions are grouped by the subsystem or pathway that their identifiers have in BiGG, VMH, KEGG or MetaCyc, so a group may be only a fragment of its pathway.

- D-glucose-6-phosphate-c0 + NADP-c0 <=> 6-phospho-D-glucono-1-5-lactone-c0 + H+-c0 + NADPH-c0 in the cytosol. D-glucose-6-phosphate:NADP+ 1-oxidoreductase (EC 1.1.1.49), no gene assigned.
- beta-D-Glucose 6-phosphate-c0 + NADP-c0 <=> 6-phospho-D-glucono-1-5-lactone-c0 + H+-c0 + NADPH-c0 in the cytosol. beta-D-Glucose-6-phosphate:NADP+ 1-oxoreductase (EC 1.1.1.49), no gene assigned.
- Ribose 1-phosphate-c0 <=> ribose-5-phosphate in the cytosol. D-Ribose 1,5-phosphomutase (EC 5.4.2.2, 2.7.5.1), encoded by NZ_KI912532_1_3613398_3614762.
- ATP-c0 + ribose-5-phosphate => AMP-c0 + H+-c0 + PRPP-c0 in the cytosol. ATP:D-ribose-5-phosphate diphosphotransferase (EC 2.7.6.1), encoded by NZ_KI912532_1_1351672_1350734.
- ribose-5-phosphate <=> D-Ribulose5-phosphate-c0 in the cytosol. D-ribose-5-phosphate aldose-ketose-isomerase (EC 5.3.1.6), encoded by NZ_KI912532_1_293822_293160.
- D-Ribulose5-phosphate-c0 <=> D-Xylulose5-phosphate-c0 in the cytosol. D-Ribulose-5-phosphate 3-epimerase (EC 5.1.3.1), encoded by NZ_KI912532_1_1704640_1705329.
- Glyceraldehyde3-phosphate-c0 + Sedoheptulose7-phosphate-c0 <=> ribose-5-phosphate + D-Xylulose5-phosphate-c0 in the cytosol. Sedoheptulose-7-phosphate:D-glyceraldehyde-3-phosphate glycolaldehyde transferase (EC 2.2.1.1), encoded by NZ_KI912532_1_315123_317075.
- Glyceraldehyde3-phosphate-c0 + Sedoheptulose7-phosphate-c0 <=> alpha-D-Ribose 5-phosphate-c0 + D-Xylulose5-phosphate-c0 in the cytosol. Sedoheptulose-7-phosphate:D-glyceraldehyde-3-phosphate glycolaldehyde transferase (EC 2.2.1.1), encoded by NZ_KI912532_1_315123_317075.
- ATP-c0 + alpha-D-Ribose 5-phosphate-c0 => AMP-c0 + H+-c0 + PRPP-c0 in the cytosol. ATP:D-ribose-5-phosphate diphosphotransferase (EC 2.7.6.1), encoded by NZ_KI912532_1_1351672_1350734.
- alpha-D-Ribose 5-phosphate-c0 <=> D-Ribulose5-phosphate-c0 in the cytosol. D-ribose-5-phosphate aldose-ketose-isomerase (EC 5.3.1.6), encoded by NZ_KI912532_1_293822_293160.
- Ribose 1-phosphate-c0 <=> alpha-D-Ribose 5-phosphate-c0 in the cytosol. D-Ribose 1,5-phosphomutase (EC 5.4.2.2, 2.7.5.1), encoded by NZ_KI912532_1_3613398_3614762.
- beta-D-Fructose 6-phosphate-c0 + Glyceraldehyde3-phosphate-c0 <=> D-Erythrose4-phosphate-c0 + D-Xylulose5-phosphate-c0 in the cytosol. beta-D-Fructose 6-phosphate:D-glyceraldehyde-3-phosphate glycolaldehyde transferase (EC 2.2.1.1), encoded by NZ_KI912532_1_315123_317075.
- Glyceraldehyde3-phosphate-c0 + Sedoheptulose7-phosphate-c0 <=> D-fructose-6-phosphate + D-Erythrose4-phosphate-c0 in the cytosol. sedoheptulose-7-phosphate:D-glyceraldehyde-3-phosphate glyceronetransferase (EC 2.2.1.2), no gene assigned.
- Sedoheptulose 1,7-bisphosphate-c0 <=> Glycerone-phosphate-c0 + D-Erythrose4-phosphate-c0 in the cytosol. Sedoheptulose 1,7-bisphosphate D-glyceraldehyde-3-phosphate-lyase (EC 4.1.2.13, 4.1.2.7), encoded by NZ_KI912532_1_322008_323066.
- ATP-c0 + Sedoheptulose7-phosphate-c0 => ADP-c0 + H+-c0 + Sedoheptulose 1,7-bisphosphate-c0 in the cytosol. ATP:Sedoheptulose 7-phosphate 1-phosphotransferase (EC 2.7.1.11), no gene assigned.

Genes: NZ_KI912532_1_1351672_1350734, NZ_KI912532_1_293822_293160, NZ_KI912532_1_3613398_3614762, NZ_KI912532_1_1704640_1705329, NZ_KI912532_1_315123_317075, NZ_KI912532_1_322008_323066

Subsystem: Pentose phosphate pathway